Alternate Carbon and Nitrogen source, Amines and Polyamines Metabolism in an organism or community that the file does not name
Subsystem of SRR9274852.asm1 (Gibbons-Lab/2021_microbiome_course_data), a genome-scale metabolic model of an organism or community that the file does not name. It holds 9 reactions and 1 gene.
The model file names no subsystems; reactions are grouped by the subsystem or pathway that their identifiers have in BiGG, VMH, KEGG or MetaCyc, so a group may be only a fragment of its pathway.

- Creatine cytosol + H2O → Sarcosine + Urea in the cytosol. Creatinase, no gene assigned.
- O2 + Sarcosine + 5,6,7,8-Tetrahydrofolate → Glycine + Hydrogen peroxide + 5,10-Methylenetetrahydrofolate in the cytosol. Sarcosine oxidase  tetrahydrofolate dependent, no gene assigned.
- L-Carnitine + NAD+ → 3 dehydrocarnitine + H+ + NADH in the cytosol. Carnitine 3 dehydrogenase, no gene assigned.
- 3 dehydrocarnitine + Succinyl-CoA → 3 dehydrocarnitine coenzyme A + Succinate in the cytosol. 3 oxoacid CoA transferase  Succinyl CoA dehydrocarnitine, no gene assigned.
- CoA + 3 dehydrocarnitine coenzyme A ⇌ Acetyl-CoA + Glycine betaine coenzyme A in the cytosol. Glycine betaine CoA C acetyltransferase, no gene assigned.
- Glycine betaine coenzyme A + H2O → CoA + Glycine betaine + H+ in the cytosol. Glycine betaine CoA thioesterase, no gene assigned.
- Creatinine + H2O + H+ → N Methylhydantoin + Ammonium in the cytosol. Creatinine iminohydrolase, encoded by k141_23_93.
- ATP + 2 H2O + N Methylhydantoin → N Carbamoylsarcosine + ADP + 2 H+ + Phosphate in the cytosol. N methylhydantoinase  ATP hydrolysing, no gene assigned.
- N Carbamoylsarcosine + H2O + 2 H+ → CO2 + Ammonium + Sarcosine in the cytosol. N carbamoylsarcosine amidohydrolase, no gene assigned.